A KEGG organism pathway
Organism: Staphylococcus casei (Prokaryotes > Bacteria > Bacilli > Staphylococcus) (part 2 of 2)
Derived from the reference map by orthology, which does not show that the pathway is active here.

Further reactions
  Acetaldehyde <=> Acetate. Acetaldehyde + NADP+ + H2O <=> Acetate + NADPH + H+ (R00711, EC 1.2.1.-). Catalysed by aldehyde dehydrogenase: QMO72_01095.
  Glycolaldehyde <=> Glycolate. Glycolaldehyde + NAD+ + H2O <=> Glycolate + NADH + H+ (R01333, EC 1.2.1.21). Catalysed by lactaldehyde dehydrogenase / glycolaldehyde dehydrogenase: aldA (QMO72_02170).
  Glycolate <=> Glyoxylate. Glycolate + NAD+ <=> Glyoxylate + NADH + H+ (R00717, EC 1.1.1.26). Catalysed by glyoxylate reductase: QMO72_09910.
  Pyruvate <=> Phosphoenolpyruvate. ATP + Pyruvate <=> ADP + Phosphoenolpyruvate (R00200, EC 2.7.1.40). Catalysed by pyruvate kinase: pyk (QMO72_06075).
  Phosphonoacetaldehyde <=> Acetaldehyde. Phosphonoacetaldehyde + H2O <=> Acetaldehyde + Orthophosphate (R00747, EC 3.11.1.1). Catalysed by phosphonoacetaldehyde hydrolase: QMO72_13115.
  Pyruvate <=> Acetyl-CoA. Pyruvate + CoA + NAD+ <=> Acetyl-CoA + CO2 + NADH + H+ (R00209, EC 1.2.1.104). Catalysed by pyruvate dehydrogenase E1 component subunit alpha: pdhA (QMO72_09160); pyruvate dehydrogenase E1 component subunit beta: QMO72_09155; dihydrolipoyl dehydrogenase: lpdA (QMO72_06980), lpdA (QMO72_09145); pyruvate dehydrogenase E2 component (dihydrolipoyllysine-residue acetyltransferase): QMO72_09150.
  Succinate semialdehyde <=> Succinate. Succinate semialdehyde + NAD+ + H2O <=> Succinate + NADH + H+ (R00713, EC 1.2.1.16). Catalysed by succinate-semialdehyde dehydrogenase / glutarate-semialdehyde dehydrogenase: QMO72_00720, QMO72_01305.
  Succinate semialdehyde <=> Succinate. Succinate semialdehyde + NADP+ + H2O <=> Succinate + NADPH + H+ (R00714, EC 1.2.1.16, 1.2.1.79). Catalysed by succinate-semialdehyde dehydrogenase / glutarate-semialdehyde dehydrogenase: QMO72_00720, QMO72_01305.
  L-Glutamate <=> L-Glutamine. 2 L-Glutamate + NADP+ <=> L-Glutamine + 2-Oxoglutarate + NADPH + H+ (R00114, EC 1.4.1.13). Catalysed by glutamate synthase (NADPH) large chain: gltB; glutamate synthase (NADPH) small chain: QMO72_12195.
  L-Glutamate <=> 2-Oxoglutarate. L-Glutamate + NAD+ + H2O <=> 2-Oxoglutarate + Ammonia + NADH + H+ (R00243, EC 1.4.1.2). Catalysed by glutamate dehydrogenase: QMO72_09765, QMO72_11550.
  2-Oxoglutarate <=> Succinyl-CoA. 2-Oxoglutarate + CoA + NAD+ <=> Succinyl-CoA + CO2 + NADH + H+ (R08549, EC 1.2.1.105). Catalysed by 2-oxoglutarate dehydrogenase E1 component: QMO72_07425; dihydrolipoyl dehydrogenase: lpdA; 2-oxoglutarate dehydrogenase E2 component (dihydrolipoamide succinyltransferase): sucB (QMO72_07430).
  4-Aminobutanoate <=> Succinate semialdehyde. 4-Aminobutanoate + 2-Oxoglutarate <=> Succinate semialdehyde + L-Glutamate (R01648, EC 2.6.1.19). Catalysed by 4-aminobutyrate aminotransferase / (S)-3-amino-2-methylpropionate transaminase / 5-aminovalerate transaminase: gabT.
  L-Glutamyl-tRNA(Glu) <=> (S)-4-Amino-5-oxopentanoate. L-Glutamyl-tRNA(Glu) + NADPH + H+ <=> (S)-4-Amino-5-oxopentanoate + tRNA(Glu) + NADP+ (R04109, EC 1.2.1.70). Catalysed by glutamyl-tRNA reductase: hemA (QMO72_06190).
  (S)-4-Amino-5-oxopentanoate <=> 5-Aminolevulinate. 5-Aminolevulinate <=> (S)-4-Amino-5-oxopentanoate (R02272, EC 5.4.3.8). Catalysed by glutamate-1-semialdehyde 2,1-aminomutase: QMO72_04870, hemL (QMO72_06215).
  5-Aminolevulinate <=> Porphobilinogen. 2 5-Aminolevulinate <=> Porphobilinogen + 2 H2O (R00036, EC 4.2.1.24). Catalysed by porphobilinogen synthase: hemB (QMO72_06210).
  Porphobilinogen <=> Hydroxymethylbilane. 4 Porphobilinogen + H2O <=> Hydroxymethylbilane + 4 Ammonia (R00084, EC 2.5.1.61). Catalysed by hydroxymethylbilane synthase: hemC (QMO72_06200).
  Hydroxymethylbilane <=> Uroporphyrinogen III. Hydroxymethylbilane <=> Uroporphyrinogen III + H2O (R03165, EC 4.2.1.75). Catalysed by uroporphyrinogen-III synthase: QMO72_06205.
  Uroporphyrinogen III <=> Precorrin 2. 2 S-Adenosyl-L-methionine + Uroporphyrinogen III <=> 2 S-Adenosyl-L-homocysteine + Precorrin 2 (R03194, EC 2.1.1.107). Catalysed by uroporphyrin-III C-methyltransferase: cobA (QMO72_02705), cobA (QMO72_12780).
  3-Phospho-D-glycerate <=> 3-Phosphonooxypyruvate. 3-Phospho-D-glycerate + NAD+ <=> 3-Phosphonooxypyruvate + NADH + H+ (R01513, EC 1.1.1.95). Catalysed by D-3-phosphoglycerate dehydrogenase / 2-oxoglutarate reductase: serA (QMO72_05920).
  D-Ribose 5-phosphate <=> 5-Phospho-alpha-D-ribose 1-diphosphate. ATP + D-Ribose 5-phosphate <=> AMP + 5-Phospho-alpha-D-ribose 1-diphosphate (R01049, EC 2.7.6.1). Catalysed by ribose-phosphate pyrophosphokinase: QMO72_12005.
  D-Lysine <=> 6-Amino-2-oxohexanoate. D-Lysine + 2-Oxo acid <=> 6-Amino-2-oxohexanoate + D-Amino acid (R02851, EC 2.6.1.21). Catalysed by D-alanine transaminase: dat (QMO72_05795).
  L-Serine <=> O-Acetyl-L-serine. L-Serine + Acetyl-CoA <=> O-Acetyl-L-serine + CoA (R00586, EC 2.3.1.30). Catalysed by serine O-acetyltransferase: cysE (QMO72_11780).
  Hydrogen sulfide + O-Acetyl-L-serine <=> Acetate + L-Cysteine. O-Acetyl-L-serine + Hydrogen sulfide <=> L-Cysteine + Acetate (R00897, EC 2.5.1.47). Catalysed by cysteine synthase: cysK (QMO72_11940).
  L-Serine <=> 5,10-Methylenetetrahydromethanopterin. L-Serine + 5,6,7,8-Tetrahydromethanopterin <=> 5,10-Methylenetetrahydromethanopterin + Glycine + H2O (R09099, EC 2.1.2.1). Catalysed by glycine hydroxymethyltransferase: glyA.
  2-Phospho-D-glycerate <=> 3-Phospho-D-glycerate (R01518, EC 5.4.2.11, 5.4.2.12). Catalysed by 2,3-bisphosphoglycerate-dependent phosphoglycerate mutase: QMO72_02595, QMO72_12475; 2,3-bisphosphoglycerate-independent phosphoglycerate mutase: gpmI (QMO72_10400).
  alpha-D-Glucose 6-phosphate <=> beta-D-Fructose 6-phosphate (R02740, EC 5.3.1.9). Catalysed by glucose-6-phosphate isomerase: QMO72_09745.
  4-Hydroxybenzoate <=> Phenol. 4-Hydroxybenzoate <=> Phenol + CO2 (R01238, EC 4.1.1.61). Catalysed by vanillate/4-hydroxybenzoate decarboxylase subunit C: QMO72_01265; flavin prenyltransferase: QMO72_01260; vanillate/4-hydroxybenzoate decarboxylase subunit D: QMO72_01270.
  Formate <=> CO2. Formate + NAD+ <=> H+ + CO2 + NADH (R00519, EC 1.17.1.9). Catalysed by formate dehydrogenase: QMO72_00495; formate dehydrogenase major subunit: fdhF (QMO72_03210).
  2,3-Dihydroxytoluene <=> 2-Hydroxy-6-keto-2,4-heptadienoate. 2,3-Dihydroxytoluene + Oxygen <=> 2-Hydroxy-6-keto-2,4-heptadienoate (R04089, EC 1.13.11.2). Catalysed by catechol 2,3-dioxygenase: QMO72_02150, QMO72_08710.
  D-Gluconic acid <=> 6-Phospho-D-gluconate. ATP + D-Gluconic acid <=> ADP + 6-Phospho-D-gluconate (R01737, EC 2.7.1.12). Catalysed by gluconokinase: gntK (QMO72_02275).
  L-Aspartate 4-semialdehyde <=> (2S,4S)-4-Hydroxy-2,3,4,5-tetrahydrodipicolinate. L-Aspartate 4-semialdehyde + Pyruvate <=> (2S,4S)-4-Hydroxy-2,3,4,5-tetrahydrodipicolinate + H2O (R10147, EC 4.3.3.7). Catalysed by 4-hydroxy-tetrahydrodipicolinate synthase: dapA (QMO72_07550).
  3-Hydroxypimeloyl-CoA <=> 3-Oxopimeloyl-CoA. 3-Hydroxypimeloyl-CoA + NAD+ <=> 3-Oxopimeloyl-CoA + NADH + H+ (R05305, EC 1.1.1.35). Catalysed by 3-hydroxyacyl-CoA dehydrogenase: QMO72_12845.
  3-Oxopimeloyl-CoA <=> Glutaryl-CoA. 3-Oxopimeloyl-CoA + CoA <=> Glutaryl-CoA + Acetyl-CoA (R05586, EC 2.3.1.16). Catalysed by acetyl-CoA acyltransferase: QMO72_12840.
  (S)-Allantoin <=> Allantoate. (S)-Allantoin + H2O <=> Allantoate (R02425, EC 3.5.2.5). Catalysed by allantoinase: allB (QMO72_12345).
  Urea <=> HCO3- + Ammonia. Urea + 2 H2O <=> HCO3- + 2 Ammonia (R13420, EC 3.5.1.5). Catalysed by urease subunit alpha: ureC (QMO72_01605); urease subunit beta: ureB (QMO72_01610); urease subunit gamma: QMO72_01615.
  Ammonia <=> L-Glutamine. ATP + L-Glutamate + Ammonia <=> ADP + Orthophosphate + L-Glutamine (R00253, EC 6.3.1.2). Catalysed by glutamine synthetase: QMO72_00715, glnA (QMO72_08060).
  (S)-Ureidoglycolate <=> Oxalureate. (S)-Ureidoglycolate + NAD+ <=> Oxalureate + NADH + H+ (R02935, EC 1.1.1.350). Catalysed by ureidoglycolate dehydrogenase (NAD+): allD (QMO72_12310), allD (QMO72_12315).
  (S)-Ureidoglycolate <=> Oxalureate. (S)-Ureidoglycolate + NADP+ <=> Oxalureate + NADPH + H+ (R02936, EC 1.1.1.154). Catalysed by ureidoglycolate dehydrogenase (NAD+): allD.
  Allantoate <=> (S)-Ureidoglycine. Allantoate + H2O <=> (S)-Ureidoglycine + Ammonia + CO2 (R02423, EC 3.5.3.9). Catalysed by allantoate deiminase: allC (QMO72_12325).
  (S)-Ureidoglycine <=> (S)-Ureidoglycolate. (S)-Ureidoglycine + H2O <=> (S)-Ureidoglycolate + Ammonia (R05554, EC 3.5.3.26). Catalysed by (S)-ureidoglycine aminohydrolase: allE (QMO72_12320).
  3'-Phosphoadenylyl sulfate <=> Adenylyl sulfate. 3'-Phosphoadenylyl sulfate + H2O <=> Adenylyl sulfate + Orthophosphate (R00508, EC 3.1.3.7). Catalysed by bifunctional oligoribonuclease and PAP phosphatase NrnA: QMO72_06045.
  O-Succinyl-L-homoserine + Hydrogen sulfide <=> L-Homocysteine + Succinate (R01288, EC 2.5.1.48). Catalysed by cystathionine gamma-synthase: QMO72_12810.
  Carbamoyl phosphate <=> Ammonia + CO2. ATP + Ammonia + HCO3- <=> ADP + Carbamoyl phosphate + H2O (R00150, EC 2.7.2.2). Catalysed by carbamate kinase: arcC (QMO72_12290).
  D-Glucose 1-phosphate <=> UDP-glucose. UTP + D-Glucose 1-phosphate <=> Diphosphate + UDP-glucose (R00289, EC 2.7.7.9). Catalysed by UTP--glucose-1-phosphate uridylyltransferase: galU (QMO72_10820).
  (R)-Lactate <=> Pyruvate. (R)-Lactate + NAD+ <=> Pyruvate + NADH + H+ (R00704, EC 1.1.1.28). Catalysed by D-lactate dehydrogenase: QMO72_01775.
  Ethanol <=> Acetaldehyde. Ethanol + NADP+ <=> Acetaldehyde + NADPH + H+ (R00746, EC 1.1.1.2). Catalysed by alcohol dehydrogenase (NADP+): QMO72_00465, QMO72_00580.
  D-Fructose 1-phosphate <=> Glycerone phosphate. D-Fructose 1-phosphate <=> Glycerone phosphate + D-Glyceraldehyde (R02568, EC 4.1.2.13). Catalysed by fructose-bisphosphate aldolase, class I: QMO72_01320; fructose-bisphosphate aldolase, class II: QMO72_04025.
  alpha-D-Glucose <=> beta-D-Glucose (R01602, EC 5.1.3.3). Catalysed by aldose 1-epimerase: QMO72_03040.
  beta-D-Glucose <=> D-Glucono-1,5-lactone. beta-D-Glucose + NAD+ <=> D-Glucono-1,5-lactone + NADH + H+ (R01520, EC 1.1.1.47). Catalysed by glucose 1-dehydrogenase: QMO72_03450.
  beta-D-Glucose <=> D-Glucono-1,5-lactone. beta-D-Glucose + NADP+ <=> D-Glucono-1,5-lactone + NADPH + H+ (R01521, EC 1.1.1.47). Catalysed by glucose 1-dehydrogenase: QMO72_03450.
  beta-D-Glucose <=> beta-D-Glucose 6-phosphate. ATP + beta-D-Glucose <=> ADP + beta-D-Glucose 6-phosphate (R01600, EC 2.7.1.2). Catalysed by glucokinase: QMO72_06835.
  alpha-D-Glucose <=> alpha-D-Glucose 6-phosphate. ATP + alpha-D-Glucose <=> ADP + alpha-D-Glucose 6-phosphate (R01786, EC 2.7.1.2). Catalysed by glucokinase: QMO72_06835.
  D-Glucose 1-phosphate <=> alpha-D-Glucose 6-phosphate (R00959, EC 5.4.2.2). Catalysed by phosphoglucomutase: QMO72_09350.
  myo-Inositol <=> 2,4,6/3,5-Pentahydroxycyclohexanone. myo-Inositol + NAD+ <=> 2,4,6/3,5-Pentahydroxycyclohexanone + NADH + H+ (R01183, EC 1.1.1.18). Catalysed by myo-inositol 2-dehydrogenase / D-chiro-inositol 1-dehydrogenase: QMO72_12935.
  2,4,6/3,5-Pentahydroxycyclohexanone <=> 3D-3,5/4-Trihydroxycyclohexane-1,2-dione. 2,4,6/3,5-Pentahydroxycyclohexanone <=> 3D-3,5/4-Trihydroxycyclohexane-1,2-dione + H2O (R02782, EC 4.2.1.44). Catalysed by inosose dehydratase: iolE (QMO72_12945).
  3D-3,5/4-Trihydroxycyclohexane-1,2-dione <=> 5-Deoxy-D-glucuronate. 3D-3,5/4-Trihydroxycyclohexane-1,2-dione + H2O <=> 5-Deoxy-D-glucuronate (R08603, EC 3.7.1.22). Catalysed by 3D-(3,5/4)-trihydroxycyclohexane-1,2-dione acylhydrolase (decyclizing): iolD (QMO72_12980).
  5-Deoxy-D-glucuronate <=> 2-Deoxy-5-keto-D-gluconic acid (R08503, EC 5.3.1.30). Catalysed by 5-deoxy-glucuronate isomerase: iolB (QMO72_12955).
  2-Deoxy-5-keto-D-gluconic acid <=> 2-Deoxy-5-keto-D-gluconic acid 6-phosphate. 2-Deoxy-5-keto-D-gluconic acid + ATP <=> 2-Deoxy-5-keto-D-gluconic acid 6-phosphate + ADP (R05661, EC 2.7.1.92). Catalysed by 5-dehydro-2-deoxygluconokinase: iolC (QMO72_12950).
  2-Deoxy-5-keto-D-gluconic acid 6-phosphate <=> Glycerone phosphate. 2-Deoxy-5-keto-D-gluconic acid 6-phosphate <=> 3-Oxopropanoate + Glycerone phosphate (R05378, EC 4.1.2.29). Catalysed by 6-phospho-5-dehydro-2-deoxy-D-gluconate aldolase: QMO72_12940.
  Benzoyl phosphate <=> Benzoate. Benzoyl phosphate + H2O <=> Benzoate + Orthophosphate (R01421, EC 3.6.1.7). Catalysed by acylphosphatase: QMO72_07510.
  D-Glucuronate <=> D-Fructuronate (R01482, EC 5.3.1.12). Catalysed by glucuronate isomerase: uxaC.
  L-Homoserine <=> O-Phospho-L-homoserine. ATP + L-Homoserine <=> ADP + O-Phospho-L-homoserine (R01771, EC 2.7.1.39). Catalysed by homoserine kinase: thrB (QMO72_08000).
  O-Phospho-L-homoserine <=> L-Threonine. O-Phospho-L-homoserine + H2O <=> L-Threonine + Orthophosphate (R01466, EC 4.2.3.1). Catalysed by threonine synthase: thrC (QMO72_08005).
  L-Homoserine <=> L-Aspartate 4-semialdehyde. L-Homoserine + NAD+ <=> L-Aspartate 4-semialdehyde + NADH + H+ (R01773, EC 1.1.1.3). Catalysed by homoserine dehydrogenase: QMO72_08010.
  L-Homoserine <=> L-Aspartate 4-semialdehyde. L-Homoserine + NADP+ <=> L-Aspartate 4-semialdehyde + NADPH + H+ (R01775, EC 1.1.1.3). Catalysed by homoserine dehydrogenase: QMO72_08010.
  L-Homoserine <=> O-Succinyl-L-homoserine. Succinyl-CoA + L-Homoserine <=> CoA + O-Succinyl-L-homoserine (R01777, EC 2.3.1.46). Catalysed by homoserine O-acetyltransferase/O-succinyltransferase: QMO72_00060.
  (S)-Lactaldehyde <=> (S)-Lactate. (S)-Lactaldehyde + NAD+ + H2O <=> (S)-Lactate + NADH + H+ (R01446, EC 1.2.1.22). Catalysed by lactaldehyde dehydrogenase / glycolaldehyde dehydrogenase: aldA.
  (S)-Lactate <=> Pyruvate. (S)-Lactate + NAD+ <=> Pyruvate + NADH + H+ (R00703, EC 1.1.1.27). Catalysed by L-lactate dehydrogenase: QMO72_01520, QMO72_05440.
  N-Succinyl-LL-2,6-diaminoheptanedioate <=> LL-2,6-Diaminoheptanedioate. N-Succinyl-LL-2,6-diaminoheptanedioate + H2O <=> Succinate + LL-2,6-Diaminoheptanedioate (R02734, EC 3.5.1.18). Catalysed by succinyl-diaminopimelate desuccinylase: QMO72_00725, QMO72_01415, pepV (QMO72_05790).
  meso-2,6-Diaminoheptanedioate <=> L-Lysine. meso-2,6-Diaminoheptanedioate <=> L-Lysine + CO2 (R00451, EC 4.1.1.20). Catalysed by diaminopimelate decarboxylase: lysA (QMO72_07525).
  Oxamate + Carbamoyl phosphate <=> Oxalureate. Carbamoyl phosphate + Oxamate <=> Orthophosphate + Oxalureate (R02937, EC 2.1.3.5). Catalysed by oxamate carbamoyltransferase subunit AllF: QMO72_12305.
  D-Fructose <=> D-Fructose 1-phosphate. Protein N(pi)-phospho-L-histidine + D-Fructose <=> Protein histidine + D-Fructose 1-phosphate (R03232, EC 2.7.1.202). Catalysed by fructose PTS system EIIBC or EIIC component: QMO72_10800.
  2-Carboxy-2,5-dihydro-5-oxofuran-2-acetate <=> 2-Oxo-2,3-dihydrofuran-5-acetate. 2-Carboxy-2,5-dihydro-5-oxofuran-2-acetate <=> 2-Oxo-2,3-dihydrofuran-5-acetate + CO2 (R03470, EC 4.1.1.44). Catalysed by 4-carboxymuconolactone decarboxylase: QMO72_13190.
  D-Allose 6-phosphate <=> D-Allulose 6-phosphate (R09030, EC 5.3.1.6). Catalysed by ribose 5-phosphate isomerase B: rpiB.
  7-Methyl-3-oxo-6-octenoyl-CoA <=> 5-Methylhex-4-enoyl-CoA + Acetyl-CoA. 7-Methyl-3-oxo-6-octenoyl-CoA + CoA <=> 5-Methylhex-4-enoyl-CoA + Acetyl-CoA (R08091, EC 2.3.1.16). Catalysed by acetyl-CoA acyltransferase: QMO72_12840.
  5-Methyl-3-oxo-4-hexenoyl-CoA <=> 3-Methylcrotonyl-CoA. 5-Methyl-3-oxo-4-hexenoyl-CoA + CoA <=> 3-Methylcrotonyl-CoA + Acetyl-CoA (R08095, EC 2.3.1.16). Catalysed by acetyl-CoA acyltransferase: QMO72_12840.
  2-Aminoethylphosphonate <=> Phosphonoacetaldehyde. 2-Aminoethylphosphonate + Pyruvate <=> Phosphonoacetaldehyde + L-Alanine (R04152, EC 2.6.1.37). Catalysed by 2-aminoethylphosphonate-pyruvate transaminase: phnW (QMO72_13120).
  2,3,4,5-Tetrahydrodipicolinate <=> (2S,4S)-4-Hydroxy-2,3,4,5-tetrahydrodipicolinate. 2,3,4,5-Tetrahydrodipicolinate + NAD+ + H2O <=> (2S,4S)-4-Hydroxy-2,3,4,5-tetrahydrodipicolinate + NADH + H+ (R04198, EC 1.17.1.8). Catalysed by 4-hydroxy-tetrahydrodipicolinate reductase: dapB (QMO72_07545).
  2,3,4,5-Tetrahydrodipicolinate <=> (2S,4S)-4-Hydroxy-2,3,4,5-tetrahydrodipicolinate. 2,3,4,5-Tetrahydrodipicolinate + NADP+ + H2O <=> (2S,4S)-4-Hydroxy-2,3,4,5-tetrahydrodipicolinate + NADPH + H+ (R04199, EC 1.17.1.8). Catalysed by 4-hydroxy-tetrahydrodipicolinate reductase: dapB.
  3-Sulfocatechol <=> 2-Hydroxymuconate. 3-Sulfocatechol + Oxygen + H2O <=> 2-Hydroxymuconate + Sulfite (R07795, EC 1.13.11.2). Catalysed by catechol 2,3-dioxygenase: QMO72_02150, QMO72_08710.
  Chloroacetaldehyde <=> Chloroacetic acid. Chloroacetaldehyde + NAD+ + H2O <=> Chloroacetic acid + NADH + H+ (R05286, EC 1.2.1.3). Catalysed by aldehyde dehydrogenase (NAD+): QMO72_01035, QMO72_04040.
  Chloroacetic acid <=> Glycolate. Chloroacetic acid + H2O <=> Glycolate + Hydrochloric acid (R05287, EC 3.8.1.2). Catalysed by 2-haloacid dehalogenase: QMO72_02065.
  trans-3-Chloroallyl aldehyde <=> trans-3-Chloroacrylic acid. trans-3-Chloroallyl aldehyde + H2O <=> trans-3-Chloroacrylic acid + 2 H+ (R05237, EC 1.2.1.3). Catalysed by aldehyde dehydrogenase (NAD+): QMO72_01035, QMO72_04040.
  cis-3-Chloroallyl aldehyde <=> cis-3-Chloroacrylic acid. cis-3-Chloroallyl aldehyde + H2O <=> cis-3-Chloroacrylic acid + 2 H+ (R05238, EC 1.2.1.3). Catalysed by aldehyde dehydrogenase (NAD+): QMO72_01035, QMO72_04040.
  3-Vinylcatechol <=> 2-Hydroxy-6-oxoocta-2,4,7-trienoate. 3-Vinylcatechol + Oxygen <=> 2-Hydroxy-6-oxoocta-2,4,7-trienoate (R05404, EC 1.13.11.2). Catalysed by catechol 2,3-dioxygenase: QMO72_02150, QMO72_08710.
  Benzoylacetyl-CoA <=> Benzoyl-CoA. Benzoylacetyl-CoA + CoA <=> Benzoyl-CoA + Acetyl-CoA (R05506, EC 2.3.1.16). Catalysed by acetyl-CoA acyltransferase: QMO72_12840.
  4-Chlorocatechol <=> 5-Chloro-2-hydroxymuconic semialdehyde. 4-Chlorocatechol + Oxygen <=> 5-Chloro-2-hydroxymuconic semialdehyde (R05406, EC 1.13.11.2). Catalysed by catechol 2,3-dioxygenase: QMO72_02150, QMO72_08710.
  Lactoyl-CoA <=> (S)-Lactate. Lactoyl-CoA + Acetate <=> (S)-Lactate + Acetyl-CoA (R05508, EC 2.8.3.1). Catalysed by propionate CoA-transferase: QMO72_12860.
  D-Mannonate <=> 2-Dehydro-3-deoxy-D-gluconate. D-Mannonate <=> 2-Dehydro-3-deoxy-D-gluconate + H2O (R05606, EC 4.2.1.8). Catalysed by mannonate dehydratase: QMO72_11575.
  L-Fucose <=> L-Fucono-1,5-lactone. L-Fucose + NAD+ <=> L-Fucono-1,5-lactone + NADH + H+ (R08926, EC 1.1.1.122). Catalysed by D-threo-aldose 1-dehydrogenase: QMO72_13490.
  1D-chiro-Inositol <=> 1-Keto-D-chiro-inositol. 1D-chiro-Inositol + NAD+ <=> 1-Keto-D-chiro-inositol + NADH + H+ (R09951, EC 1.1.1.369). Catalysed by myo-inositol 2-dehydrogenase / D-chiro-inositol 1-dehydrogenase: QMO72_12935.
  1-Keto-D-chiro-inositol <=> 2,4,6/3,5-Pentahydroxycyclohexanone (R09952, EC 5.3.99.11). Catalysed by 2-keto-myo-inositol isomerase: QMO72_12970.
  scyllo-Inositol <=> 2,4,6/3,5-Pentahydroxycyclohexanone. scyllo-Inositol + NADP+ <=> 2,4,6/3,5-Pentahydroxycyclohexanone + NADPH + H+ (R09954, EC 1.1.1.-). Catalysed by scyllo-inositol 2-dehydrogenase (NADP+): QMO72_01200.
  Methanesulfonic acid <=> Sulfite. Methanesulfonic acid + Reduced FMN + Oxygen <=> FMN + Sulfite + H2O + Formaldehyde (R10206, EC 1.14.14.34, 1.14.14.5). Catalysed by FMN reductase: ssuE (QMO72_01420).
  3,24-Dioxocholest-4-en-26-oyl-CoA <=> 3-Oxochol-4-en-24-oyl-CoA. 3,24-Dioxocholest-4-en-26-oyl-CoA + CoA <=> 3-Oxochol-4-en-24-oyl-CoA + Propanoyl-CoA (R13467, EC 2.3.1.16). Catalysed by acetyl-CoA acyltransferase: QMO72_12840.
  3,22-Dioxochol-4-en-24-oyl-CoA <=> 3-Oxopregnene-20-carboxyl-CoA. 3,22-Dioxochol-4-en-24-oyl-CoA + CoA <=> 3-Oxopregnene-20-carboxyl-CoA + Acetyl-CoA (R13471, EC 2.3.1.16). Catalysed by acetyl-CoA acyltransferase: QMO72_12840.
  3-[(3aS,4S,5R,7aS)-5-Hydroxy-7a-methyl-1-oxooctahydro-1H-inden-4-yl]-3-oxopropanoyl-CoA <=> (3aS,4S,5R,7aS)-5-Hydroxy-7a-methyl-1-oxooctahydro-1H-indene-4-carboxyl-CoA + Acetyl-CoA. 3-[(3aS,4S,5R,7aS)-5-Hydroxy-7a-methyl-1-oxooctahydro-1H-inden-4-yl]-3-oxopropanoyl-CoA + CoA <=> (3aS,4S,5R,7aS)-5-Hydroxy-7a-methyl-1-oxooctahydro-1H-indene-4-carboxyl-CoA + Acetyl-CoA (R13479, EC 2.3.1.16). Catalysed by acetyl-CoA acyltransferase: QMO72_12840.
  9-Carboxy-6-methyl-3,7-dioxononanoyl-CoA <=> 7-Carboxy-4-methyl-5-oxoheptanoyl-CoA. 9-Carboxy-6-methyl-3,7-dioxononanoyl-CoA + CoA <=> 7-Carboxy-4-methyl-5-oxoheptanoyl-CoA + Acetyl-CoA (R13483, EC 2.3.1.16). Catalysed by acetyl-CoA acyltransferase: QMO72_12840.

The pathway described above: Microbial metabolism in diverse environments - Staphylococcus casei
KEGG pathway scaq01120

Modules complete in this genome
  Formaldehyde assimilation, ribulose monophosphate pathway (M00345)
  Pentose phosphate pathway (Pentose phosphate cycle) (M00004)
  Pentose phosphate pathway, oxidative phase, glucose-6P => ribulose-5P (M00006)
  Pentose phosphate pathway, non-oxidative phase, fructose-6P => ribose-5P (M00007)
  Assimilatory sulfate reduction, sulfate => H2S (M00176)
  Phosphate acetyltransferase-acetate kinase pathway, acetyl-CoA => acetate (M00579)
  Pentose phosphate pathway, archaea, fructose-6P => ribose-5P (M00580)

Related pathways
  Glycolysis / Gluconeogenesis; Citrate cycle (TCA cycle); Pentose phosphate pathway; Pentose and glucuronate interconversions; Fructose and mannose metabolism; Ascorbate and aldarate metabolism; Purine metabolism; Glycine, serine and threonine metabolism; Lysine biosynthesis; Lysine degradation; Tyrosine metabolism; Phenylalanine metabolism; Chlorocyclohexane and chlorobenzene degradation; Benzoate degradation; Phosphonate and phosphinate metabolism; Inositol phosphate metabolism; Pyruvate metabolism; Xylene degradation; Chloroalkane and chloroalkene degradation; Aminobenzoate degradation; Glyoxylate and dicarboxylate metabolism; Styrene degradation; Methane metabolism; Carbon fixation by Calvin cycle; Other carbon fixation pathways; Vitamin B6 metabolism; Nicotinate and nicotinamide metabolism; Pinene, camphor and geraniol degradation; Nitrogen metabolism; Sulfur metabolism; Steroid degradation
